E. coli iJR904 (bioasp/meneco-pp): Reactions with no subsystem
Organism: an organism or community that the file does not name
12 reactions.

1. ACCOACr
   Acetyl-CoA + ATP C10H12N5O13P3 + Bicarbonate <=> ADP C10H12N5O10P2 + Malonyl CoA C24H33N7O19P3S + H+ + Phosphate  (cytosol)

2. ALARi
   ala-L => ala-D  (cytosol)

3. ALDD19x
   H2O + NAD+ + Phenylacetaldehyde => 2 H+ + Phenylacetic acid + NADH  (cytosol)

4. DHQD
   3-Dehydroquinate <=> H2O + 3-Dehydroshikimate  (cytosol)

5. IPDDIi
   Isopentenyl diphosphate => Dimethylallyl diphosphate  (cytosol)

6. KARA1i
   (S)-2-Acetolactate + H+ + NADPH => (R)-2,3-Dihydroxy-3-methylbutanoate + NADP+  (cytosol)

7. NNAT
   ATP C10H12N5O13P3 + H+ + Nicotinate D-ribonucleotide => Deamino-NAD+ + Diphosphate  (cytosol)

8. PRMICIi
   1-(5-Phosphoribosyl)-5-[(5-phosphoribosylamino)methylideneamino]imidazole-4-carboxamide => 5-[(5-phospho-1-deoxyribulos-1-ylamino)methylideneamino]-1-(5-phosphoribosyl)imidazole-4-carboxamide  (cytosol)

9. TMPKr
   ATP C10H12N5O13P3 + Thiamin monophosphate <=> ADP C10H12N5O10P2 + Thiamine diphosphate  (cytosol)

10. UAG2Ei
   UDP-N-acetyl-D-glucosamine => UDP-N-acetyl-D-mannosamine  (cytosol)

11. VPAMT
   3-Methyl-2-oxobutanoate + ala-L => Pyruvate + val-L  (cytosol)

12. XYLI2i
   D-Fructose => glc-D  (cytosol)